Bacteroides thetaiotaomicron 7330 (maitevs/proyecto_redes): Transport, extracellular
Organism: Bacteroides thetaiotaomicron
3 reactions and 4 genes.
The model file names no subsystems; reactions are grouped by the subsystem or pathway that their identifiers have in BiGG, VMH, KEGG or MetaCyc, so a group may be only a fragment of its pathway.

1. Hydrolysis of Glycylleucine, EC 3.4.11.2
   Glycylleucine + Water <-> Glycine + L-leucine  (cytosol)
   Genes: Bacteroides_thetaiotaomicron_7330___RAST_CDS_2230 or Bacteroides_thetaiotaomicron_7330___RAST_CDS_386 or Bacteroides_thetaiotaomicron_7330___RAST_CDS_1482 or Bacteroides_thetaiotaomicron_7330___RAST_CDS_4307

2. Hydrolysis of Prolylglycine, EC 3.4.13.18
   Glycylproline + Water <-> Glycine + L-proline  (cytosol)
   Genes: Bacteroides_thetaiotaomicron_7330___RAST_CDS_2230 or Bacteroides_thetaiotaomicron_7330___RAST_CDS_386 or Bacteroides_thetaiotaomicron_7330___RAST_CDS_4307 or Bacteroides_thetaiotaomicron_7330___RAST_CDS_1482

3. Benzamide diffusion extracellular to periplasm
   Benzamide [extracellular] <-> Benzamide [periplasm]

Genes: Bacteroides_thetaiotaomicron_7330___RAST_CDS_2230, Bacteroides_thetaiotaomicron_7330___RAST_CDS_386, Bacteroides_thetaiotaomicron_7330___RAST_CDS_1482, Bacteroides_thetaiotaomicron_7330___RAST_CDS_4307